Phenylalanine, tyrosine and tryptophan biosynthesis in an organism or community that the file does not name
Subsystem of bin48.mdl (vicru93/Community-scale-metabolic-modelling-in-AD), a genome-scale metabolic model of an organism or community that the file does not name. It holds 10 reactions and 11 genes.
The model file names no subsystems; reactions are grouped by the subsystem or pathway that their identifiers have in BiGG, VMH, KEGG or MetaCyc, so a group may be only a fragment of its pathway.

1. (1S,2R)-1-C-(indol-3-yl)glycerol 3-phosphate D-glyceraldehyde-3-phosphate-lyase, EC 4.2.1.20, 4.1.2.8
   Indoleglycerol phosphate <-> Glyceraldehyde3-phosphate + indol  (cytosol)
   Genes: bin48.fa_assembly.RAST.CDS.1339 and bin48.fa_assembly.RAST.CDS.1339_mRNA

2. L-serine hydro-lyase (adding indole; L-tryptophan-forming), EC 4.2.1.20, 4.2.1.122
   L-Serine + indol -> H2O + L-Tryptophan  (cytosol)
   Genes: bin48.fa_assembly.RAST.CDS.1339 and bin48.fa_assembly.RAST.CDS.1339_mRNA

3. L-arogenate:2-oxoglutarate aminotransferase, EC 2.6.1.57, 2.6.1.78
   Oxaloacetate + Pretyrosine <-> L-Aspartate + Prephenate  (cytosol)
   Genes: bin48.fa_assembly.RAST.CDS.300

4. Prephenate:NAD+ oxidoreductase(decarboxylating), EC 1.3.1.12
   NAD + Prephenate -> NADH + CO2 + p-hydroxyphenylpyruvate  (cytosol)
   Genes: bin48.fa_assembly.RAST.CDS.3006 and bin48.fa_assembly.RAST.CDS.3006_mRNA

5. prephenate hydro-lyase (decarboxylating; phenylpyruvate-forming), EC 4.2.1.51, 4.2.1.91
   H+ + Prephenate -> H2O + CO2 + Phenylpyruvate  (cytosol)

6. Phosphoenolpyruvate:3-phosphoshikimate 5-O-(1-carboxyvinyl)-transferase, EC 2.5.1.19
   Phosphoenolpyruvate + 3-phosphoshikimate <-> Phosphate + 5-O--1-Carboxyvinyl-3-phosphoshikimate  (cytosol)
   Genes: bin48.fa_assembly.RAST.CDS.3006 and bin48.fa_assembly.RAST.CDS.3006_mRNA

7. 5-O-(1-Carboxyvinyl)-3-phosphoshikimate phosphate-lyase (chorismate-forming), EC 4.2.3.5
   5-O--1-Carboxyvinyl-3-phosphoshikimate -> Phosphate + Chorismate  (cytosol)
   Genes: bin48.fa_assembly.RAST.CDS.3007_mRNA and bin48.fa_assembly.RAST.CDS.3007

8. Chorismate pyruvatemutase, EC 5.4.99.5
   Chorismate -> Prephenate  (cytosol)

9. Phosphoenolpyruvate:D-erythrose-4-phosphate C-(1-carboxyvinyl)transferase (phosphate hydrolysing, 2-carboxy-2-oxoethyl-forming), EC 2.5.1.54, 4.1.2.15
   H2O + Phosphoenolpyruvate + D-Erythrose4-phosphate -> Phosphate + DAHP  (cytosol)
   Genes: bin48.fa_assembly.RAST.CDS.1722 and bin48.fa_assembly.RAST.CDS.1722_mRNA

10. 2-Dehydro-3-deoxy-D-arabino-heptonate 7-phosphate phosphate-lyase (cyclyzing), EC 4.2.3.4
   DAHP -> Phosphate + 5-Dehydroquinate  (cytosol)
   Genes: bin48.fa_assembly.RAST.CDS.3005 and bin48.fa_assembly.RAST.CDS.3005_mRNA

Genes: bin48.fa_assembly.RAST.CDS.1339, bin48.fa_assembly.RAST.CDS.1339_mRNA, bin48.fa_assembly.RAST.CDS.3006, bin48.fa_assembly.RAST.CDS.3006_mRNA, bin48.fa_assembly.RAST.CDS.3005, bin48.fa_assembly.RAST.CDS.3005_mRNA, bin48.fa_assembly.RAST.CDS.3007_mRNA, bin48.fa_assembly.RAST.CDS.3007, bin48.fa_assembly.RAST.CDS.300, bin48.fa_assembly.RAST.CDS.1722, bin48.fa_assembly.RAST.CDS.1722_mRNA